One subsystem of AGORA 1.03 Edwardsiella tarda FL6-60, a genome-scale metabolic model of Edwardsiella tarda FL6-60: 11 reactions and 10 genes.

reaction | equation | compartment | EC | gene rule | PMID
3-methyl-2-oxobutanoate hydroxymethyltransferase | 3-methyl-2-oxobutanoate + H2O + 5,10-Methylenetetrahydrofolate => 2-Dehydropantoate + 5,6,7,8-Tetrahydrofolate | cytosol | 2.1.2.11 | 6666666.59001.peg.643 | -
2 dehydropantoate 2 reductase | 2-Dehydropantoate + H+ + NADPH <=> NADP+ + (R)-Pantoate | cytosol | - | 6666666.59001.peg.944 or 6666666.59001.peg.67 | -
pantothenate synthase | beta-alanine + ATP + (R)-Pantoate => AMP + H+ + (R)-Pantothenate + Diphosphate | cytosol | 6.3.2.1 | 6666666.59001.peg.642 | -
Pantothenate Kinase | ATP + (R)-Pantothenate => D-4-Phosphopantothenate + ADP + H+ | cytosol | 2.7.1.33 | 6666666.59001.peg.139 | -
Phosphopantothenate-Cysteine Ligase | D-4-Phosphopantothenate + ATP + L-cysteine => N-((R)-4-Phosphopantothenoyl)-L-cysteine + AMP + H+ + Diphosphate | cytosol | 6.3.2, 6.3.2.5 | 6666666.59001.peg.38 | -
Phosphopantothenoylcysteine Decarboxylase | N-((R)-4-Phosphopantothenoyl)-L-cysteine + H+ => CO2 + Pantetheine 4-phosphate | cytosol | 4.1.1.36 | 6666666.59001.peg.38 and 6666666.59001.peg.38 | -
Phosphopantetheine Adenylyltransferase (Ec 2.7.7.3) | ATP + H+ + Pantetheine 4-phosphate => Dephospho-CoA + Diphosphate | cytosol | - | 6666666.59001.peg.43 | -
Dephospho Coenzyme A Kinase | ATP + Dephospho-CoA => ADP + CoA + H+ | cytosol | 2.7.1.24 | 6666666.59001.peg.608 | -
(R)-4-Phosphopantothenate:L-Cysteine Ligase Ec:6.3.2.5 | D-4-Phosphopantothenate + CTP + L-cysteine => N-((R)-4-Phosphopantothenoyl)-L-cysteine + CMP + H+ + Diphosphate | cytosol | - | 6666666.59001.peg.38 | -
acyl-carrier protein synthase | apoprotein + CoA => acyl carrier protein + H+ + adenosine 3,5-bismonophosphate(4-) | cytosol | 2.7.8.7 | 6666666.59001.peg.2558 | -
[acyl-carrier-protein] phosphodiesterase | acyl carrier protein + H2O => apoprotein + H+ + Pantetheine 4-phosphate | cytosol | 3.1.4.14 | 6666666.59001.peg.916 | -

Subsystem: CoA synthesis